Synthesis and degradation of ketone bodies in Nocardia terpenica
Subsystem of 455432.5 (emmamglass/ProbioticsAndWomensHealth), a genome-scale metabolic model of Nocardia terpenica. It holds 3 reactions and 3 genes.
The model file names no subsystems; reactions are grouped by the subsystem or pathway that their identifiers have in BiGG, VMH, KEGG or MetaCyc, so a group may be only a fragment of its pathway.
The model names genes by KEGG entries, such as ntp:CRH09_32870. These are probably homologs, not this organism's own genes.

- HMG-CoA => Acetoacetate + Acetyl-CoA in the cytosol. Hydroxymethylglutaryl Coenzyme A Lyase (EC 4.1.3.4), encoded by ntp:CRH09_32870.
- (R)-3-Hydroxybutanoate + NAD <=> NADH + H+ + Acetoacetate in the cytosol. 3-Hydroxybutanoate:Nad+ Oxidoreductase, Glyoxysome (EC 1.1.1.30), encoded by ntp:CRH09_29305.
- H+ + Acetoacetate => CO2 + Acetone in the cytosol. Acetoacetate Carboxy-Lyase (Acetone-Forming) (EC 4.1.1.4), encoded by gai:IMCC3135_28100.

Genes: ntp:CRH09_32870, ntp:CRH09_29305, gai:IMCC3135_28100